Murein Biosynthesis in an organism or community that the file does not name
Subsystem of 143 (SBRG/bigg_models), a genome-scale metabolic model of an organism or community that the file does not name. It holds 15 reactions and 10 genes.

- 2 Undecaprenyl-diphospho-N-acetylmuramoyl-(N-acetylglucosamine)-L-ala-D-glu-meso-2,6-diaminopimeloyl-D-ala-D-ala [cytosol] → two linked disacharide pentapeptide murein units (uncrosslinked, middle of chain) [periplasm] + 2 H+ [cytosol] + 2 Undecaprenyl diphosphate [cytosol]. Murein polymerizing transglycosylase, encoded by (ECP_3482 and ECP_1061) or (ECP_0159 and ECP_1061) or (ECP_1061 and ECP_2524).
- two linked disacharide pentapeptide murein units (uncrosslinked, middle of chain) → two disacharide linked murein units, pentapeptide crosslinked tetrapeptide (A2pm->D-ala) (middle of chain) + D-Alanine in the periplasm. Murein crosslinking transpeptidase 1A:(A2pm->D-ala) (periplasm), encoded by ECP_0086 or ECP_0665 or ECP_0159 or ECP_3482.
- two disacharide linked murein units, pentapeptide crosslinked tetrapeptide (A2pm->D-ala) (middle of chain) + H2O → D-Alanine + two disacharide linked murein units, tetrapeptide corsslinked tetrapeptide (A2pm->D-ala) (middle of chain) in the periplasm. Murein D,D-carboxypeptidase (murein5px4p) (periplasm) (EC 3.4.16.4), encoded by ECP_0662 or ECP_3269 or ECP_0853 or ECP_2054.
- H2O + two disacharide linked murein units, pentapeptide crosslinked tetrapeptide (A2pm->D-ala) (middle of chain) → D-Alanyl-D-alanine + two disacharide linked murein units, tripeptide crosslinked tetrapeptide (A2pm->D-ala) (middle of chain) in the periplasm. Murein L,D-carboxypeptidase (murein5px4p) (periplasm) (EC 3.4.17.13), no gene assigned.
- two linked disacharide pentapeptide murein units (uncrosslinked, middle of chain) → D-Alanyl-D-alanine + two disacharide linked murein units, pentapeptide corsslinked tripeptide (A2pm->A2pm) (middle of chain) in the periplasm. Murein crosslinking transpeptidase 1B:(A2pm->A2pm) (periplasm), encoded by ECP_0159 or ECP_3482.
- H2O + two disacharide linked murein units, pentapeptide corsslinked tripeptide (A2pm->A2pm) (middle of chain) → D-Alanyl-D-alanine + two disacharide linked murein units, tripeptide crosslinked tripeptide (A2pm->A2pm) (middle of chain) in the periplasm. Murein L,D-carboxypeptidase (murein5px3p) (periplasm) (EC 3.4.17.13), no gene assigned.
- H2O + two linked disacharide pentapeptide murein units (uncrosslinked, middle of chain) → two linked disacharide pentapeptide and tetrapeptide murein units (uncrosslinked, middle of chain) + D-Alanine in the periplasm. Murein D,D-carboxypeptidase (murein5p5p) (periplasm) (EC 3.4.16.4), encoded by ECP_0662 or ECP_3269 or ECP_0853 or ECP_2054.
- two linked disacharide pentapeptide and tetrapeptide murein units (uncrosslinked, middle of chain) + H2O → D-Alanine + two linked disacharide tetrapeptide murein units (uncrosslinked, middle of chain) in the periplasm. Murein D,D-carboxypeptidase (murein5p4p) (periplasm) (EC 3.4.16.4), encoded by ECP_0662 or ECP_3269 or ECP_0853 or ECP_2054.
- H2O + two linked disacharide tetrapeptide murein units (uncrosslinked, middle of chain) → D-Alanine + two linked disacharide tetrapeptide and tripeptide murein units (uncrosslinked, middle of chain) in the periplasm. Murein L,D-carboxypeptidase (murein4p4p) (periplasm) (EC 3.4.17.13), no gene assigned.
- H2O + two linked disacharide tetrapeptide and tripeptide murein units (uncrosslinked, middle of chain) → D-Alanine + two linked disacharide tripeptide murein units (uncrosslinked, middle of chain) in the periplasm. Murein L,D-carboxypeptidase (murein4p3p) (periplasm) (EC 3.4.17.13), no gene assigned.
- two linked disacharide pentapeptide murein units (uncrosslinked, middle of chain) + H2O → D-Alanyl-D-alanine + two linked disacharide pentapeptide and tripeptide murein units (uncrosslinked, middle of chain) in the periplasm. Murein L,D-carboxypeptidase (murein5p5p) (periplasm) (EC 3.4.17.13), no gene assigned.
- two linked disacharide pentapeptide and tripeptide murein units (uncrosslinked, middle of chain) + H2O → two linked disacharide tetrapeptide and tripeptide murein units (uncrosslinked, middle of chain) + D-Alanine in the periplasm. Murein D,D-carboxypeptidase (murein5p3p) (periplasm) (EC 3.4.16.4), encoded by ECP_0662 or ECP_3269 or ECP_0853 or ECP_2054.
- two linked disacharide pentapeptide murein units (uncrosslinked, middle of chain) [periplasm] + Undecaprenyl-diphospho-N-acetylmuramoyl-(N-acetylglucosamine)-L-ala-D-glu-meso-2,6-diaminopimeloyl-D-ala-D-ala [cytosol] → Undecaprenyl diphosphate [cytosol] + three linked disacharide pentapeptide murein units (uncrosslinked, middle of chain) [periplasm] + H+ [cytosol]. Murein polymerizing transglycosylase 2 (three linked units), encoded by (ECP_3482 and ECP_1061) or (ECP_0159 and ECP_1061) or (ECP_1061 and ECP_2524).
- three linked disacharide pentapeptide murein units (uncrosslinked, middle of chain) → three disacharide linked murein units (pentapeptide crosslinked tetrapeptide (A2pm->D-ala) tetrapeptide corsslinked tetrapeptide (A2pm->D-ala)) (middle of chain) + 2 D-Alanine in the periplasm. Murein crosslinking transpeptidase 1A:(A2pm->D-ala) (periplasm), encoded by ECP_0086 or ECP_0665 or ECP_3482 or ECP_0159.
- H2O + three disacharide linked murein units (pentapeptide crosslinked tetrapeptide (A2pm->D-ala) tetrapeptide corsslinked tetrapeptide (A2pm->D-ala)) (middle of chain) → three disacharide linked murein units (tetrapeptide crosslinked tetrapeptide (A2pm->D-ala) & tetrapeptide corsslinked tetrapeptide (A2pm->D-ala)) (middle of chain) + D-Alanine in the periplasm. Murein D,D-carboxypeptidase (murein5px4px4p) (periplasm) (EC 3.4.16.4), encoded by ECP_0662 or ECP_3269 or ECP_0853 or ECP_2054.